Serinicoccus-marinus (paromita98/RECONSTRUCTION-OF-GENOME-SCALE-METABOLIC-MODEL): alkane biosynthesis II
Organism: Serinicoccus marinus
33 reactions and 1 gene.

reaction | equation | compartment | EC | gene rule | PMID
Butanoate:CoA ligase (AMP-forming) | ATP + CoA + Butyrate => PPi + H+ + AMP + Butyryl-CoA | cytosol | 6.2.1.3 | NZ_CP043808_1_2898746_2900320 | -
Palmitate:CoA ligase (AMP-forming) | ATP + CoA + Palmitate => PPi + H+ + AMP + Palmitoyl-CoA | cytosol | 6.2.1.3 | NZ_CP043808_1_2898746_2900320 | -
FACOAL140(ISO) | ATP + CoA + fa1 => PPi + AMP + fa1coa | cytosol | 6.2.1.3 | NZ_CP043808_1_2898746_2900320 | -
FACOAL150(anteiso) | ATP + CoA + fa4 => PPi + AMP + fa4coa | cytosol | 6.2.1.3 | NZ_CP043808_1_2898746_2900320 | -
FACOAL150(ISO) | ATP + CoA + fa3 => PPi + AMP + fa3coa | cytosol | 6.2.1.3 | NZ_CP043808_1_2898746_2900320 | -
FACOAL160(ISO) | ATP + CoA + fa6 => PPi + AMP + fa6coa | cytosol | 6.2.1.3 | NZ_CP043808_1_2898746_2900320 | -
FACOAL170(anteiso) | ATP + CoA + fa12 => PPi + AMP + fa12coa | cytosol | 6.2.1.3 | NZ_CP043808_1_2898746_2900320 | -
FACOAL170(ISO) | ATP + CoA + fa11 => PPi + AMP + fa11coa | cytosol | 6.2.1.3 | NZ_CP043808_1_2898746_2900320 | -
acyl-coenzyme A ligase | ATP + CoA + Myristic acid => PPi + H+ + AMP + Myristoyl-CoA | cytosol | 6.2.1.3 | NZ_CP043808_1_2898746_2900320 | -
fatty-acid-CoA ligase (decanoate transport via vectoral Co-A coupling) | ATP [cytosol] + CoA [cytosol] + H+ [extracellular space] + Decanoate [extracellular space] => PPi [cytosol] + 2 H+ [cytosol] + AMP [cytosol] + Decanoyl-CoA [cytosol] | several | 6.2.1.3 | NZ_CP043808_1_2898746_2900320 | -
fatty-acid-CoA ligase (dodecanoate transport via vectoral Co-A coupling) | ATP [cytosol] + CoA [cytosol] + H+ [extracellular space] + ddca [extracellular space] => PPi [cytosol] + 2 H+ [cytosol] + AMP [cytosol] + Lauroyl-CoA [cytosol] | several | 6.2.1.3 | NZ_CP043808_1_2898746_2900320 | -
fatty-acid-CoA ligase (tetradecanoate transport via vectoral Co-A coupling) | ATP [cytosol] + CoA [cytosol] + H+ [extracellular space] + Myristic acid [extracellular space] => PPi [cytosol] + 2 H+ [cytosol] + AMP [cytosol] + Myristoyl-CoA [cytosol] | several | 6.2.1.3 | NZ_CP043808_1_2898746_2900320 | -
fatty-acid-CoA ligase (tetradecenoate transport via vectoral Co-A coupling) | ATP [cytosol] + CoA [cytosol] + H+ [extracellular space] + tetradecenoate [extracellular space] => PPi [cytosol] + H+ [cytosol] + AMP [cytosol] + Tetradecenoyl-CoA [cytosol] | several | 6.2.1.3 | NZ_CP043808_1_2898746_2900320 | -
fatty-acid-CoA ligase (hexadecanoate transport via vectoral Co-A coupling) | ATP [cytosol] + CoA [cytosol] + H+ [extracellular space] + Palmitate [extracellular space] => PPi [cytosol] + 2 H+ [cytosol] + AMP [cytosol] + Palmitoyl-CoA [cytosol] | several | 6.2.1.3 | NZ_CP043808_1_2898746_2900320 | -
fatty-acid-CoA ligase (hexadecenoate transport via vectoral Co-A coupling) | ATP [cytosol] + CoA [cytosol] + H+ [extracellular space] + hexadecenoate [extracellular space] => PPi [cytosol] + H+ [cytosol] + AMP [cytosol] + Hexadecenoyl-CoA [cytosol] | several | 6.2.1.3 | NZ_CP043808_1_2898746_2900320 | -
fatty-acid-CoA ligase (octadecanoate transport via vectoral Co-A coupling) | ATP [cytosol] + CoA [cytosol] + H+ [extracellular space] + ocdca [extracellular space] => PPi [cytosol] + 2 H+ [cytosol] + AMP [cytosol] + strcoa [cytosol] | several | 6.2.1.3 | NZ_CP043808_1_2898746_2900320 | -
fatty-acid-CoA ligase (octadecenoate transport via vectoral Co-A coupling) | ATP [cytosol] + CoA [cytosol] + H+ [extracellular space] + octadecenoate [extracellular space] => PPi [cytosol] + H+ [cytosol] + AMP [cytosol] + Octadecenoyl-CoA [cytosol] | several | 6.2.1.3 | NZ_CP043808_1_2898746_2900320 | -
fatty-acid-CoA ligase (hexanoate transport via vectoral Co-A coupling) | ATP [cytosol] + CoA [cytosol] + H+ [extracellular space] + Hexanoate [extracellular space] => PPi [cytosol] + 2 H+ [cytosol] + AMP [cytosol] + Hexanoyl-CoA [cytosol] | several | 6.2.1.3 | NZ_CP043808_1_2898746_2900320 | -
fatty-acid-CoA ligase (octanoate transport via vectoral Co-A coupling) | ATP [cytosol] + CoA [cytosol] + H+ [extracellular space] + octanoate [extracellular space] => PPi [cytosol] + 2 H+ [cytosol] + AMP [cytosol] + Octanoyl-CoA [cytosol] | several | 6.2.1.3 | NZ_CP043808_1_2898746_2900320 | -
octanoyl-CoA ligase | ATP + CoA + octanoate => PPi + H+ + AMP + Octanoyl-CoA | cytosol | 6.2.1.3 | NZ_CP043808_1_2898746_2900320 | -
fatty-acid--CoA ligase (octadecynoate) | ATP + CoA + octadecynoate => PPi + AMP + Octadecynoyl-CoA | cytosol | 6.2.1.3 | NZ_CP043808_1_2898746_2900320 | -
acyl-coenzyme A ligase | ATP + CoA + ocdca => PPi + H+ + AMP + strcoa | cytosol | 6.2.1.3 | NZ_CP043808_1_2898746_2900320 | -
acyl-coenzyme A ligase | ATP + CoA + ddca => PPi + H+ + AMP + Lauroyl-CoA | cytosol | 6.2.1.3 | NZ_CP043808_1_2898746_2900320 | -
fatty-acid--CoA ligase (decanoate), peroxisomal | ATP + CoA + Decanoate => PPi + H+ + AMP + Decanoyl-CoA | cytosol | 6.2.1.3 | NZ_CP043808_1_2898746_2900320 | -
fatty-acid--CoA ligase (Iso-C16:1) | ATP + CoA + Fatty acid (Iso-C16:1) <=> PPi + H+ + AMP + Iso-C16:1 CoA | cytosol | 6.2.1.3 | NZ_CP043808_1_2898746_2900320 | -
fatty-acid--CoA ligase (anteiso-C17:1) | ATP + CoA + Fatty acid (Anteiso-C17:1) <=> PPi + H+ + AMP + Anteiso-C17:1 CoA | cytosol | 6.2.1.3 | NZ_CP043808_1_2898746_2900320 | -
fatty-acid--CoA ligase (Iso-C17:1) | ATP + CoA + Fatty acid (Iso-C17:1) <=> PPi + H+ + AMP + Iso-C17:1 CoA | cytosol | 6.2.1.3 | NZ_CP043808_1_2898746_2900320 | -
fatty-acid--CoA ligase (Iso-C14:0) | ATP + CoA + fa1 => PPi + AMP + Iso-C14:0 CoA | cytosol | 6.2.1.3 | NZ_CP043808_1_2898746_2900320 | -
fatty-acid--CoA ligase (anteiso-C15:0) | ATP + CoA + fa4 => PPi + AMP + Anteiso-C15:0 CoA | cytosol | 6.2.1.3 | NZ_CP043808_1_2898746_2900320 | -
fatty-acid--CoA ligase (Iso-C15:0) | ATP + CoA + fa3 => PPi + AMP + Iso-C15:0 CoA | cytosol | 6.2.1.3 | NZ_CP043808_1_2898746_2900320 | -
fatty-acid--CoA ligase (Iso-C16:0) | ATP + CoA + fa6 => PPi + AMP + Iso-C16:0 CoA | cytosol | 6.2.1.3 | NZ_CP043808_1_2898746_2900320 | -
fatty-acid--CoA ligase (Iso-C17:0) | ATP + CoA + fa11 => PPi + AMP + Iso-C17:0 CoA | cytosol | 6.2.1.3 | NZ_CP043808_1_2898746_2900320 | -
acyl coa transferase (c18:1(c9)) | ATP + CoA + Oleate => PPi + H+ + AMP + cis-octadec-9-enoyl-coa | cytosol | 6.2.1.3 | NZ_CP043808_1_2898746_2900320 | -